Pathway: Peroxisome - Flavobacteriaceae bacterium 3519-10
KEGG pathway fba04146
Organism: Flavobacteriaceae bacterium 3519-10 (Prokaryotes > Bacteria > Bacteroidota > unclassified Flavobacteriaceae)
Projected from a reference pathway through KEGG orthologs, so not all of it need apply to this organism.
Class: Cellular Processes > Transport and catabolism

## Genes
FIC_01572: Long-chain-fatty-acid--CoA ligase [K01897; EC 6.2.1.3]
FIC_01860: Long-chain-fatty-acid--CoA ligase [K01897; EC 6.2.1.3]
FIC_00967: Mevalonate kinase [K00869; EC 2.7.1.36]
FIC_00973: Isocitrate dehydrogenase (NADP) [K00031; EC 1.1.1.42]
FIC_00098: Hydroxymethylglutaryl-CoA lyase [K01640; EC 4.1.3.4]
FIC_00168: Catalase [K03781; EC 1.11.1.6]
FIC_01688: Catalase [K03781; EC 1.11.1.6]
FIC_02081: Catalase [K03781; EC 1.11.1.6]
FIC_02556: superoxide dismutase, copper/zinc binding [K04565; EC 1.15.1.1]
FIC_02380: Manganese superoxide dismutase [K04564; EC 1.15.1.1]
